One subsystem of Sutterella_wadsworthensis_2_1_59BFAA_SEED_model (LuisSoares/MMinte), a genome-scale metabolic model of Sutterella wadsworthensis: 21 reactions and 11 genes.
The model file names no subsystems; reactions are grouped by the subsystem or pathway that their identifiers have in BiGG, VMH, KEGG or MetaCyc, so a group may be only a fragment of its pathway.

- 4 H+ + UroporphyrinogenI ⇌ 4 CO2 + CoproporphyrinogenI in the cytosol_0. Uroporphyrinogen I carboxy-lyase (EC 4.1.1.37), encoded by fig|742823.3.peg.692.
- 2 5-Aminolevulinate → 2 H2O + H+ + Porphobilinogen in the cytosol_0. 5 aminolevulinate hydro lyase adding 5 aminolevulinate and cyclizing porphobilinogen forming (EC 4.2.1.24), encoded by fig|742823.3.peg.773.
- H2O + 4 Porphobilinogen → 4 NH3 + Hydroxymethylbilane in the cytosol_0. porphobilinogen 4 2 carboxyethyl 3 carboxymethylpyrrol 2 ylmethyltransferase hydrolysing (EC 2.5.1.61, 4.3.1.8), encoded by fig|742823.3.peg.2340 or RefSeq.742823.3.ADMG01000058.CDS.52523.53452.fwd.
- Hydroxymethylbilane ⇌ H2O + UroporphyrinogenIII in the cytosol_0. Hydroxymethylbilane hydro-lyase(cyclizing) (EC 4.2.1.75), encoded by fig|742823.3.peg.2341.
- 4 H+ + UroporphyrinogenIII ⇌ 4 CO2 + CoproporphyrinogenIII in the cytosol_0. Uroporphyrinogen-III carboxy-lyase (EC 4.1.1.37), encoded by fig|742823.3.peg.692.
- 2 S-Adenosyl-L-methionine + CoproporphyrinogenIII ⇌ 2 CO2 + 2 L-Methionine + ProtoporphyrinogenIX + 2 5'-Deoxyadenosine in the cytosol_0. coproporphyrinogen III S adenosyl L methionine oxidoreductasedecarboxylating (EC 1.3.98.3, 1.3.99.22), encoded by fig|742823.3.peg.174.
- 2 H2O + 2 CO2 + ProtoporphyrinogenIX → 2 H+ + CoproporphyrinogenIII + O2 in the cytosol_0. Coproporphyrinogen:oxygen oxidoreductase(decarboxylating) (EC 1.3.3.3), encoded by unknown gene.
- UroporphyrinogenIII + 2 S-Adenosyl-L-methionine → H+ + Precorrin 2 + 2 S-Adenosyl-homocysteine in the cytosol_0. S-Adenosyl-L-methionine:uroporphyrin-III C-methyltransferase (EC 2.1.1.107), encoded by unknown gene.
- Precorrin 2 + NAD → 2 H+ + Sirohydrochlorin + NADH in the cytosol_0. S-Adenosyl-L-methionine:uroporphyrin-III C-methyltransferase (EC 1.3.1.76), encoded by unknown gene.
- Sirohydrochlorin + Fe2+ → 2 H+ + Siroheme in the cytosol_0. S-Adenosyl-L-methionine:uroporphyrin-III C-methyltransferase (EC 4.99.1.4), encoded by unknown gene.
- 2 H+ + Cobalt-precorrin 8 ⇌ Cobyrinate in the cytosol_0. precorrin-8X methylmutase (EC 5.4.1.2, 5.4.99.60), encoded by fig|742823.3.peg.514.
- 3 H+ + Precorrin 8 ⇌ Hydrogenobyrinate in the cytosol_0. Precorrin 8X 11,12-methylmutase (EC 5.4.1.2, 5.4.99.61), encoded by fig|742823.3.peg.514.
- Protoporphyrin + Fe2+ ⇌ Heme + 2 H+ in the cytosol_0. protoheme ferro lyase protoporphyrin forming (EC 4.99.1.1), encoded by fig|742823.3.peg.437.
- Dimethylbenzimidazole + Nicotinate ribonucleotide → alpha-Ribazole 5'-phosphate + H+ + Niacin in the cytosol_0. Nicotinate nucleotide dimethylbenzimidazole phospho D ribosyltransferase (EC 2.4.2.21), encoded by unknown gene.
- alpha-Ribazole 5'-phosphate + H2O → alpha-Ribazole + Phosphate in the cytosol_0. alpha-ribazole 5-phosphate phosphatase (EC 3.1.3.73), encoded by unknown gene.
- alpha-Ribazole + Adenosylcobinamide-GDP → H+ + GMP + Calomide in the cytosol_0. Adenosylcobalamin 5'-phosphate synthase (EC 2.7.8.26), encoded by unknown gene.
- H+ + Cobinamide + ATP → Triphosphate + Adenosyl cobinamide in the cytosol_0. ATP:cobinamide Cobeta-adenosyltransferase (EC 2.5.1.17), encoded by unknown gene.
- Adenosyl cobinamide + ATP → H+ + Adenosyl cobinamide phosphate + ADP in the cytosol_0. Adenosyl cobinamide kinase (EC 2.7.1.156), encoded by unknown gene.
- Adenosyl cobinamide phosphate + GTP → H+ + PPi + Adenosylcobinamide-GDP in the cytosol_0. Adenosyl cobinamide phosphate guanyltransferase (EC 2.7.7.62), encoded by unknown gene.
- ATP + L-Glutamate + tRNA-Glu → PPi + AMP + H+ + L-Glutamyl-tRNA-Glu in the cytosol_0. L-Glutamate:tRNA(Glu) ligase (AMP-forming) (EC 6.1.1.17, 6.1.1.24), encoded by fig|742823.3.peg.1499.
- NADPH + H+ + L-Glutamyl-tRNA-Glu ⇌ NADP + L-Glutamate1-semialdehyde + tRNA-Glu in the cytosol_0. L glutamate semialdehyde NADP oxidoreductaseL glutamyl tRNAGlu forming (EC 1.2.1.70), encoded by fig|742823.3.peg.800 or RefSeq.742823.3.ADMG01000019.CDS.37376.38665.rev.

Genes: fig|742823.3.peg.692, fig|742823.3.peg.2340, RefSeq.742823.3.ADMG01000058.CDS.52523.53452.fwd, fig|742823.3.peg.2341, fig|742823.3.peg.1499, fig|742823.3.peg.773, fig|742823.3.peg.514, fig|742823.3.peg.174, fig|742823.3.peg.800, RefSeq.742823.3.ADMG01000019.CDS.37376.38665.rev, fig|742823.3.peg.437

Subsystem: Porphyrin and chlorophyll metabolism